Transport in an organism or community that the file does not name (part 3 of 3)
Subsystem of S14_minglc_871_04-11-2021 (andreas-wagner-uzh/community-assembly-2022), a genome-scale metabolic model of an organism or community that the file does not name. It holds 775 reactions.
The model file names no subsystems; reactions are grouped by the subsystem or pathway that their identifiers have in BiGG, VMH, KEGG or MetaCyc, so a group may be only a fragment of its pathway.

531. T_ECOLI_1589_METSOX2abcpp
   H2O [cytosol] + ATP [cytosol] + metsox-R-L [periplasm] → ADP [cytosol] + Phosphate [cytosol] + H+ [cytosol] + metsox-R-L [cytosol]

532. L-methionine R-oxide transport via ABC system (periplasm)
   H2O [cytosol] + ATP [cytosol] + metsox-R-L [periplasm] → ADP [cytosol] + Phosphate [cytosol] + H+ [cytosol] + L-methionine-R-sulfoxide; C15998 [cytosol]

533. ijo1366_T_ECOLI_2057_UDPGtex
   udpg [extracellular space] ⇌ udpg [periplasm]

534. ijo1366_T_ECOLI_1832_GTHRDtex
   gthrd [extracellular space] ⇌ gthrd [periplasm]

535. ijo1366_T_ECOLI_1571_GTHRDabcpp
   H2O [cytosol] + ATP [cytosol] + gthrd [periplasm] → ADP [cytosol] + Phosphate [cytosol] + GSH [cytosol] + H+ [cytosol]

536. ijo1366_T_ECOLI_1570_GTHRDabc2pp
   H2O [cytosol] + ATP [cytosol] + GSH [cytosol] → ADP [cytosol] + Phosphate [cytosol] + gthrd [periplasm] + H+ [cytosol]

537. ijo1366_T_ECOLI_1941_MALTTRtexi
   malttr [extracellular space] → malttr [periplasm]

538. ijo1366_T_ECOLI_1585_MALTTRabcpp
   H2O [cytosol] + ATP [cytosol] + malttr [periplasm] → ADP [cytosol] + Phosphate [cytosol] + H+ [cytosol] + malttr [cytosol]

539. T_ECOLI_282_DM_AACALD
   aacald [cytosol] → aacald [extracellular space]

540. ijo1366_T_ECOLI_1490_ALLtex
   all-D [extracellular space] ⇌ all-D [periplasm]

541. ijo1366_T_ECOLI_1491_ALLabcpp
   H2O [cytosol] + ATP [cytosol] + all-D [periplasm] → ADP [cytosol] + Phosphate [cytosol] + H+ [cytosol] + all-D [cytosol]

542. T_ECOLI_1783_GALCTNLtex
   galctn-L [extracellular space] ⇌ galctn-L [periplasm]

543. T_ECOLI_1784_GALCTNLt2pp
   H+ [periplasm] + galctn-L [periplasm] → H+ [cytosol] + galctn-L [cytosol]

544. ijo1366_T_ECOLI_1465_ACSERtpp
   O-Acetyl-L-serine [cytosol] → acser [periplasm]

545. ijo1366_T_ECOLI_2045_TREtex
   tre [extracellular space] ⇌ tre [periplasm]

546. ijo1366_T_ECOLI_2003_TREptspp
   Phosphoenolpyruvate [cytosol] + tre [periplasm] → Pyruvate [cytosol] + tre6p [cytosol]

547. ijo1366_T_ECOLI_1816_GLYBtex
   glyb [extracellular space] ⇌ glyb [periplasm]

548. ijo1366_T_ECOLI_1568_GLYBabcpp
   H2O [cytosol] + ATP [cytosol] + glyb [periplasm] → ADP [cytosol] + Phosphate [cytosol] + H+ [cytosol] + glyb [cytosol]

549. ijo1366_T_ECOLI_1817_GLYBt2pp
   H+ [periplasm] + glyb [periplasm] → H+ [cytosol] + glyb [cytosol]

550. ijo1366_ECOLI_1579_LIPACabcpp_nottransport
   H2O [cytosol] + ATP [cytosol] + Cold adapted KDO(2)-lipid (A) [cytosol] → ADP [cytosol] + Phosphate [cytosol] + H+ [cytosol] + lipa_cold [periplasm]

551. ECOLI_1931_CLIPAtex_nottransport
   lipa_cold [periplasm] → lipa_cold [extracellular space]

552. Cold lipid A transport via ABC system (periplasm to extracellular)
   H2O [cytosol] + ATP [cytosol] + lipa_cold [periplasm] → ADP [cytosol] + Phosphate [cytosol] + H+ [cytosol] + lipa_cold [extracellular space]

553. ijo1366_T_ECOLI_1741_FE3HOXtonex
   H+ [periplasm] + fe3hox [extracellular space] → H+ [cytosol] + fe3hox [periplasm]

554. ijo1366_T_ECOLI_1555_FE3HOXabcpp
   H2O [cytosol] + ATP [cytosol] + fe3hox [periplasm] → ADP [cytosol] + Phosphate [cytosol] + H+ [cytosol] + fe3hox [cytosol]

555. ijo1366_T_ECOLI_1869_PIt2rpp
   Phosphate [periplasm] + H+ [periplasm] ⇌ Phosphate [cytosol] + H+ [cytosol]

556. ijo1366_T_ECOLI_2006_PItex
   pi [extracellular space] ⇌ Phosphate [periplasm]

557. ijo1366_T_ECOLI_1939_MALTHXtexi
   malthx [extracellular space] → malthx [periplasm]

558. ijo1366_T_ECOLI_1583_MALTHXabcpp
   H2O [cytosol] + ATP [cytosol] + malthx [periplasm] → ADP [cytosol] + Phosphate [cytosol] + H+ [cytosol] + Maltohexaose [cytosol]

559. ijo1366_T_ECOLI_1688_CYTDtex
   cytd [extracellular space] ⇌ cytd [periplasm]

560. ijo1366_T_ECOLI_1690_CYTDt2rpp
   H+ [periplasm] + cytd [periplasm] ⇌ H+ [cytosol] + cytd [cytosol]

561. ijo1366_T_ECOLI_1689_CYTDt2pp
   H+ [periplasm] + cytd [periplasm] → H+ [cytosol] + cytd [cytosol]

562. ijo1366_T_ECOLI_1495_ANHGMtex
   anhgm [extracellular space] ⇌ anhgm [periplasm]

563. ijo1366_ECOLI_1496_AGMt2pp_nottransport
   H+ [periplasm] + anhgm [periplasm] → H+ [cytosol] + N-Acetyl-D-glucosamine(anhydrous)N-Acetylmuramic acid [cytosol]

564. ijo1366_T_ECOLI_2037_TCYNTtex
   tcynt [extracellular space] ⇌ tcynt [periplasm]

565. ijo1366_T_ECOLI_2047_TSULtex
   tsul [extracellular space] ⇌ tsul [periplasm]

566. ijo1366_T_ECOLI_1637_TSULabcpp
   H2O [cytosol] + ATP [cytosol] + tsul [periplasm] → ADP [cytosol] + Phosphate [cytosol] + H+ [cytosol] + tsul [cytosol]

567. ijo1366_T_ECOLI_1814_GLYALDtex
   glyald [extracellular space] ⇌ glyald [periplasm]

568. ijo1366_T_ECOLI_1815_GLYALDtpp
   glyald [periplasm] ⇌ glyald [cytosol]

569. ijo1366_T_ECOLI_2052_TYRtex
   tyr-L [extracellular space] ⇌ tyr-L [periplasm]

570. ijo1366_T_ECOLI_1886_TYRt2rpp
   H+ [periplasm] + tyr-L [periplasm] ⇌ H+ [cytosol] + L-Tyrosine [cytosol]

571. ijo1366_T_ECOLI_1834_GUAtex
   gua [extracellular space] ⇌ gua [periplasm]

572. ijo1366_T_ECOLI_1836_GUAtpp
   gua [periplasm] ⇌ gua [cytosol]

573. ijo1366_T_ECOLI_1835_GUAt2pp
   H+ [periplasm] + gua [periplasm] → H+ [cytosol] + gua [cytosol]

574. ijo1366_T_ECOLI_1404_2AGPE120tipp
   2agpe120 [periplasm] → 2-Acyl-sn-glycero-3-phosphoethanolamine (n-C12:0) [cytosol]

575. ijo1366_T_ECOLI_1919_INStex
   ins [extracellular space] ⇌ ins [periplasm]

576. ijo1366_T_ECOLI_1847_INSt2rpp
   H+ [periplasm] + ins [periplasm] ⇌ H+ [cytosol] + ins [cytosol]

577. ijo1366_T_ECOLI_1846_INSt2pp
   H+ [periplasm] + ins [periplasm] → H+ [cytosol] + ins [cytosol]

578. ijo1366_T_ECOLI_1482_DALAtex
   ala-D [extracellular space] ⇌ ala-D [periplasm]

579. ijo1366_T_ECOLI_1483_DALAt2pp
   H+ [periplasm] + ala-D [periplasm] → H+ [cytosol] + D-Alanine [cytosol]

580. ijo1366_T_ECOLI_1882_THYMt3pp
   H+ [periplasm] + thym [cytosol] → H+ [cytosol] + thym [periplasm]

581. ijo1366_T_ECOLI_1492_ALLTNtex
   alltn [extracellular space] ⇌ alltn [periplasm]

582. ijo1366_T_ECOLI_1493_ALLTNt2rpp
   H+ [periplasm] + alltn [periplasm] ⇌ H+ [cytosol] + alltn [cytosol]

583. ijo1366_T_ECOLI_1616_PG180abcpp
   H2O [cytosol] + ATP [cytosol] + Phosphatidylglycerol (dioctadecanoyl, n-C18:0) [cytosol] → ADP [cytosol] + Phosphate [cytosol] + H+ [cytosol] + pg180 [periplasm]

584. ijo1366_T_ECOLI_1771_G3PItex
   g3pi [extracellular space] ⇌ g3pi [periplasm]

585. ijo1366_T_ECOLI_1562_G3PIabcpp
   H2O [cytosol] + ATP [cytosol] + g3pi [periplasm] → ADP [cytosol] + Phosphate [cytosol] + H+ [cytosol] + g3pi [cytosol]

586. ijo1366_T_ECOLI_2038_THMtex
   thm [extracellular space] ⇌ thm [periplasm]

587. ijo1366_T_ECOLI_1635_THMabcpp
   H2O [cytosol] + ATP [cytosol] + thm [periplasm] → ADP [cytosol] + Phosphate [cytosol] + H+ [cytosol] + thm [cytosol]

588. ijo1366_T_ECOLI_1462_ACNAMtex
   acnam [extracellular space] ⇌ acnam [periplasm]

589. ijo1366_T_ECOLI_1463_ACNAMt2pp
   H+ [periplasm] + acnam [periplasm] → H+ [cytosol] + acnam [cytosol]

590. ijo1366_T_ECOLI_1980_NMNtex
   nmn [extracellular space] ⇌ nmn [periplasm]

591. ijo1366_T_ECOLI_1899_NMNt7pp
   H2O [cytosol] + nmn [periplasm] → H+ [cytosol] + ribose-5-phosphate [cytosol] + Nicotinamide [cytosol]

592. ijo1366_T_ECOLI_1981_NMNPtpp
   nmn [periplasm] → Nicotinamide ribonucleotide [cytosol]

593. ijo1366_T_ECOLI_1611_PG120abcpp
   H2O [cytosol] + ATP [cytosol] + Phosphatidylglycerol (didodecanoyl, n-C12:0) [cytosol] → ADP [cytosol] + Phosphate [cytosol] + H+ [cytosol] + pg120 [periplasm]

594. ijo1366_T_ECOLI_2059_UDPGLCURtex
   udpglcur [extracellular space] ⇌ udpglcur [periplasm]

595. T_ECOLI_270_DM_5DRIB
   5'-deoxyribose [cytosol] → 5'-deoxyribose [extracellular space]

596. ijo1366_T_ECOLI_2072_XYLtex
   xyl-D [extracellular space] ⇌ xyl-D [periplasm]

597. ijo1366_T_ECOLI_1640_XYLabcpp
   H2O [cytosol] + ATP [cytosol] + xyl-D [periplasm] → ADP [cytosol] + Phosphate [cytosol] + H+ [cytosol] + xyl-D [cytosol]

598. ijo1366_T_ECOLI_1894_XYLt2pp
   H+ [periplasm] + xyl-D [periplasm] → H+ [cytosol] + xyl-D [cytosol]

599. ijo1366_T_ECOLI_1411_2AGPG120tipp
   2agpg120 [periplasm] → 2-Acyl-sn-glycero-3-phosphoglycerol (n-C12:0) [cytosol]

600. ijo1366_T_ECOLI_2004_PHEtex
   phe-L [extracellular space] ⇌ phe-L [periplasm]

601. ijo1366_T_ECOLI_1868_PHEt2rpp
   phe-L [periplasm] + H+ [periplasm] ⇌ L-Phenylalanine [cytosol] + H+ [cytosol]

602. ijo1366_ECOLI_2055_UDCPPtppi_nottransport
   udcpp [periplasm] → Undecaprenylphosphate [cytosol]

603. ijo1366_T_ECOLI_1825_GLYCLTtex
   glyclt [extracellular space] ⇌ glyclt [periplasm]

604. ijo1366_T_ECOLI_1943_MANtex
   man [extracellular space] ⇌ man [periplasm]

605. ijo1366_T_ECOLI_1944_MANptspp
   Phosphoenolpyruvate [cytosol] + man [periplasm] → Pyruvate [cytosol] + man6p [cytosol]

606. ijo1366_T_ECOLI_1698_DDCAtexi
   ddca [extracellular space] → ddca [periplasm]

607. ijo1366_ECOLI_1530_FACOAL120t2pp_nottransport
   ATP [cytosol] + CoA [cytosol] + H+ [periplasm] + ddca [periplasm] → PPi [cytosol] + AMP [cytosol] + H+ [cytosol] + ddcacoa [cytosol]

608. ijo1366_T_ECOLI_1467_ADEtex
   ade [extracellular space] ⇌ ade [periplasm]

609. ijo1366_T_ECOLI_1468_ADEt2rpp
   H+ [periplasm] + ade [periplasm] ⇌ H+ [cytosol] + Adenine [cytosol]

610. ijo1366_T_ECOLI_1733_FE2tex
   fe2 [extracellular space] ⇌ Fe2+ [periplasm]

611. ijo1366_T_ECOLI_1551_FE2abcpp
   H2O [cytosol] + ATP [cytosol] + Fe2+ [periplasm] → ADP [cytosol] + Phosphate [cytosol] + Fe2+ [cytosol] + H+ [cytosol]

612. ijo1366_T_ECOLI_1732_FE2t3pp
   Fe2+ [cytosol] + H+ [periplasm] → Fe2+ [periplasm] + H+ [cytosol]

613. ijo1366_T_ECOLI_1735_FE2t2pp
   Fe2+ [periplasm] + H+ [periplasm] → Fe2+ [cytosol] + H+ [cytosol]

614. ijo1366_T_ECOLI_1734_FE2tpp
   Fe2+ [periplasm] → Fe2+ [cytosol]

615. ijo1366_T_ECOLI_1829_GSNtex
   gsn [extracellular space] ⇌ gsn [periplasm]

616. ijo1366_T_ECOLI_1830_GSNt2pp
   H+ [periplasm] + gsn [periplasm] → H+ [cytosol] + gsn [cytosol]

617. ijo1366_T_ECOLI_2068_XANtex
   xan [extracellular space] ⇌ xan [periplasm]

618. ijo1366_T_ECOLI_1892_XANt2pp
   H+ [periplasm] + xan [periplasm] → H+ [cytosol] + xan [cytosol]

619. ijo1366_T_ECOLI_2069_XANtpp
   xan [periplasm] ⇌ xan [cytosol]

620. ijo1366_T_ECOLI_2054_UACGAMtex
   uacgam [extracellular space] ⇌ uacgam [periplasm]

621. ijo1366_T_ECOLI_1699_DGMPtex
   dgmp [extracellular space] ⇌ dGMP [periplasm]

622. ijo1366_T_ECOLI_1767_G1Ptex
   g1p [extracellular space] ⇌ g1p [periplasm]

623. ijo1366_T_ECOLI_1623_PGP180abcpp
   H2O [cytosol] + ATP [cytosol] + Phosphatidylglycerophosphate (dioctadecanoyl, n-C18:0) [cytosol] → ADP [cytosol] + Phosphate [cytosol] + H+ [cytosol] + pgp180 [periplasm]

624. ijo1366_T_ECOLI_1643_BUTtex
   but [extracellular space] ⇌ but [periplasm]

625. ijo1366_T_ECOLI_1644_BUTt2rpp
   H+ [periplasm] + but [periplasm] ⇌ H+ [cytosol] + but [cytosol]

626. ijo1366_T_ECOLI_1600_PA160abcpp
   H2O [cytosol] + ATP [cytosol] + 1,2-dihexadecanoyl-sn-glycerol 3-phosphate [cytosol] → ADP [cytosol] + Phosphate [cytosol] + H+ [cytosol] + pa160 [periplasm]

627. ijo1366_T_ECOLI_1945_MAN6Ptex
   man6p [extracellular space] ⇌ man6p [periplasm]

628. ijo1366_T_ECOLI_1946_MAN6Pt6_2pp
   2 Phosphate [cytosol] + man6p [periplasm] → 2 Phosphate [periplasm] + man6p [cytosol]

629. ijo1366_T_ECOLI_2013_PROtex
   pro-L [extracellular space] ⇌ pro-L [periplasm]

630. ijo1366_T_ECOLI_1627_PROabcpp
   H2O [cytosol] + ATP [cytosol] + pro-L [periplasm] → ADP [cytosol] + Phosphate [cytosol] + H+ [cytosol] + L-Proline [cytosol]

631. ijo1366_T_ECOLI_2008_PPAtex
   ppa [extracellular space] ⇌ ppa [periplasm]

632. ijo1366_T_ECOLI_2036_TAURtex
   taur [extracellular space] ⇌ taur [periplasm]

633. ijo1366_T_ECOLI_1634_TAURabcpp
   H2O [cytosol] + ATP [cytosol] + taur [periplasm] → ADP [cytosol] + Phosphate [cytosol] + H+ [cytosol] + taur [cytosol]

634. ijo1366_T_ECOLI_1930_LEUtex
   leu-L [extracellular space] ⇌ leu-L [periplasm]

635. ijo1366_T_ECOLI_1578_LEUabcpp
   H2O [cytosol] + ATP [cytosol] + leu-L [periplasm] → ADP [cytosol] + Phosphate [cytosol] + H+ [cytosol] + L-Leucine [cytosol]

636. ijo1366_T_ECOLI_1854_LEUt2rpp
   H+ [periplasm] + leu-L [periplasm] ⇌ H+ [cytosol] + L-Leucine [cytosol]

637. ijo1366_T_ECOLI_1982_NOtex
   no [extracellular space] ⇌ no [periplasm]

638. ijo1366_T_ECOLI_1983_NOtpp
   no [periplasm] ⇌ no [cytosol]

639. ijo1366_T_ECOLI_1409_2AGPE180tipp
   2agpe180 [periplasm] → 2-Acyl-sn-glycero-3-phosphoethanolamine (n-C18:0) [cytosol]

640. ijo1366_T_ECOLI_1669_CPGNtonex
   H+ [periplasm] + cpgn [extracellular space] → H+ [cytosol] + cpgn [periplasm]

641. ijo1366_T_ECOLI_1541_CPGNabcpp
   H2O [cytosol] + ATP [cytosol] + cpgn [periplasm] → ADP [cytosol] + Phosphate [cytosol] + H+ [cytosol] + cpgn [cytosol]

642. ijo1366_T_ECOLI_1715_DTMPtex
   dtmp [extracellular space] ⇌ dtmp [periplasm]

643. ECOLI_1720_ENLIPAtex_nottransport
   enlipa [periplasm] → enlipa [extracellular space]

644. ijo1366_T_ECOLI_1484_ALAtex
   ala-L [extracellular space] ⇌ L-Alanine [periplasm]

645. ijo1366_T_ECOLI_1486_ALAt2pp
   L-Alanine [periplasm] + H+ [periplasm] → L-Alanine [cytosol] + H+ [cytosol]

646. ijo1366_T_ECOLI_1485_ALAabcpp
   H2O [cytosol] + ATP [cytosol] + L-Alanine [periplasm] → ADP [cytosol] + Phosphate [cytosol] + L-Alanine [cytosol] + H+ [cytosol]

647. ijo1366_T_ECOLI_1958_MNtex
   mn2 [extracellular space] ⇌ mn2 [periplasm]

648. ijo1366_T_ECOLI_1959_MN2tpp
   mn2 [periplasm] → Manganese [cytosol]

649. ijo1366_T_ECOLI_1861_MN2t3pp
   Manganese [cytosol] + H+ [periplasm] → mn2 [periplasm] + H+ [cytosol]

650. ijo1366_T_ECOLI_1862_MNt2pp
   mn2 [periplasm] + H+ [periplasm] → Manganese [cytosol] + H+ [cytosol]

651. ijo1366_T_ECOLI_1748_FEOXAMtonex
   H+ [periplasm] + feoxam [extracellular space] → H+ [cytosol] + feoxam [periplasm]

652. ijo1366_T_ECOLI_1558_FEOXAMabcpp
   H2O [cytosol] + ATP [cytosol] + feoxam [periplasm] → ADP [cytosol] + Phosphate [cytosol] + H+ [cytosol] + Generic ferrioxamine-Fe-III [cytosol]

653. ijo1366_T_ECOLI_1808_GLUtex
   glu-L [extracellular space] ⇌ glu-L [periplasm]

654. ijo1366_T_ECOLI_1567_GLUabcpp
   H2O [cytosol] + ATP [cytosol] + glu-L [periplasm] → ADP [cytosol] + Phosphate [cytosol] + L-Glutamate [cytosol] + H+ [cytosol]

655. ijo1366_T_ECOLI_1408_2AGPE161tipp
   2agpe161 [periplasm] → 2-Acyl-sn-glycero-3-phosphoethanolamine (n-C16:1) [cytosol]

656. ijo1366_T_ECOLI_1848_Kt3pp
   H+ [periplasm] + K+ [cytosol] → H+ [cytosol] + k [periplasm]

657. ijo1366_T_ECOLI_1614_PG160abcpp
   H2O [cytosol] + ATP [cytosol] + Phosphatidylglycerol (dihexadecanoyl, n-C16:0) [cytosol] → ADP [cytosol] + Phosphate [cytosol] + H+ [cytosol] + pg160 [periplasm]

658. ijo1366_T_ECOLI_1999_PACALDtex
   pacald [extracellular space] ⇌ pacald [periplasm]

659. ijo1366_T_ECOLI_1867_PACALDt2rpp
   H+ [periplasm] + pacald [periplasm] ⇌ H+ [cytosol] + pacald [cytosol]

660. ijo1366_T_ECOLI_1478_AKGtex
   akg [extracellular space] ⇌ akg [periplasm]

661. ijo1366_T_ECOLI_1479_AKGt2rpp
   akg [periplasm] + H+ [periplasm] ⇌ 2-Oxoglutarate [cytosol] + H+ [cytosol]

662. ijo1366_T_ECOLI_1605_PE140abcpp
   H2O [cytosol] + ATP [cytosol] + Phosphatidylethanolamine (ditetradecanoyl, n-C14:0) [cytosol] → ADP [cytosol] + Phosphate [cytosol] + H+ [cytosol] + pe140 [periplasm]

663. ijo1366_T_ECOLI_1446_ACtex
   ac [extracellular space] ⇌ ac [periplasm]

664. ijo1366_T_ECOLI_2021_RMNtex
   rmn [extracellular space] ⇌ rmn [periplasm]

665. ijo1366_T_ECOLI_1875_RMNtpp
   H+ [periplasm] + rmn [periplasm] → H+ [cytosol] + rmn [cytosol]

666. ijo1366_T_ECOLI_1736_FE3tex
   fe3 [extracellular space] ⇌ fe3 [periplasm]

667. ijo1366_T_ECOLI_1552_FE3abcpp
   H2O [cytosol] + ATP [cytosol] + fe3 [periplasm] → ADP [cytosol] + Phosphate [cytosol] + H+ [cytosol] + fe3 [cytosol]

668. ijo1366_T_ECOLI_1488_ALAALAtex
   alaala [extracellular space] ⇌ alaala [periplasm]

669. ijo1366_T_ECOLI_1489_ALAALAabcpp
   H2O [cytosol] + ATP [cytosol] + alaala [periplasm] → ADP [cytosol] + Phosphate [cytosol] + H+ [cytosol] + alaala [cytosol]

670. ijo1366_T_ECOLI_1960_MNLtex
   mnl [extracellular space] ⇌ mnl [periplasm]

671. ijo1366_T_ECOLI_1961_MNLptspp
   Phosphoenolpyruvate [cytosol] + mnl [periplasm] → Pyruvate [cytosol] + mnl1p [cytosol]

672. ijo1366_T_ECOLI_1661_CO2tex
   co2 [extracellular space] ⇌ co2 [periplasm]

673. ijo1366_T_ECOLI_1399_23CUMPtex
   23cump [extracellular space] ⇌ 23cump [periplasm]

674. ijo1366_ECOLI_1498_AGM4Pt2pp_nottransport
   H+ [periplasm] + anhgm4p [periplasm] → H+ [cytosol] + N-Acetyl-D-glucosamine(anhydrous)N-Acetylmuramyl-tetrapeptide [cytosol]

675. ijo1366_T_ECOLI_1694_DCAtex
   dca [extracellular space] ⇌ dca [periplasm]

676. ijo1366_ECOLI_1529_FACOAL100t2pp_nottransport
   ATP [cytosol] + CoA [cytosol] + H+ [periplasm] + dca [periplasm] → PPi [cytosol] + AMP [cytosol] + H+ [cytosol] + Decanoyl-CoA [cytosol]

677. ijo1366_T_ECOLI_1454_ACGAL1Ptex
   acgal1p [extracellular space] ⇌ acgal1p [periplasm]

678. ijo1366_T_ECOLI_1768_G3PCtex
   g3pc [extracellular space] ⇌ g3pc [periplasm]

679. ijo1366_T_ECOLI_1559_G3PCabcpp
   H2O [cytosol] + ATP [cytosol] + g3pc [periplasm] → ADP [cytosol] + Phosphate [cytosol] + H+ [cytosol] + g3pc [cytosol]

680. ijo1366_T_ECOLI_1500_ARBtex
   arab-L [extracellular space] ⇌ arab-L [periplasm]

681. ijo1366_T_ECOLI_1502_ARBt2rpp
   H+ [periplasm] + arab-L [periplasm] ⇌ H+ [cytosol] + arab-L [cytosol]

682. ijo1366_T_ECOLI_1499_ARBt3ipp
   H+ [periplasm] + arab-L [cytosol] → H+ [cytosol] + arab-L [periplasm]

683. ijo1366_T_ECOLI_1501_ARBabcpp
   H2O [cytosol] + ATP [cytosol] + arab-L [periplasm] → ADP [cytosol] + Phosphate [cytosol] + H+ [cytosol] + arab-L [cytosol]

684. T_ECOLI_1503_ARBTNtonex
   H+ [periplasm] + arbtn [extracellular space] → H+ [cytosol] + arbtn [periplasm]

685. T_ECOLI_1504_ARBTNabcpp
   H2O [cytosol] + ATP [cytosol] + arbtn [periplasm] → ADP [cytosol] + Phosphate [cytosol] + H+ [cytosol] + arbtn [cytosol]

686. ijo1366_T_ECOLI_1449_ACACtex
   acac [extracellular space] ⇌ acac [periplasm]

687. ijo1366_T_ECOLI_1450_ACACt2pp
   H+ [periplasm] + acac [periplasm] ⇌ H+ [cytosol] + acac [cytosol]

688. ijo1366_T_ECOLI_1601_PA161abcpp
   H2O [cytosol] + ATP [cytosol] + 1,2-dihexadec-9-enoyl-sn-glycerol 3-phosphate [cytosol] → ADP [cytosol] + Phosphate [cytosol] + H+ [cytosol] + pa161 [periplasm]

689. ijo1366_T_ECOLI_1518_ASPtex
   asp-L [extracellular space] ⇌ asp-L [periplasm]

690. ijo1366_T_ECOLI_1520_ASPt2_3pp
   asp-L [periplasm] + 3 H+ [periplasm] → L-Aspartate [cytosol] + 3 H+ [cytosol]

691. ijo1366_ASPt2pp_copy2
   asp-L [periplasm] + H+ [periplasm] ⇌ L-Aspartate [cytosol] + H+ [cytosol]

692. ijo1366_T_ECOLI_1522_ASPt2pp
   asp-L [periplasm] + H+ [periplasm] → L-Aspartate [cytosol] + H+ [cytosol]

693. ijo1366_T_ECOLI_1519_ASPt2_2pp
   asp-L [periplasm] + 2 H+ [periplasm] → L-Aspartate [cytosol] + 2 H+ [cytosol]

694. ijo1366_T_ECOLI_1521_ASPabcpp
   H2O [cytosol] + ATP [cytosol] + asp-L [periplasm] → ADP [cytosol] + Phosphate [cytosol] + L-Aspartate [cytosol] + H+ [cytosol]

695. T_ECOLI_1953_METSOX1tex
   metsox-S-L [extracellular space] ⇌ metsox-S-L [periplasm]

696. T_ECOLI_1590_METSOX1abcpp
   H2O [cytosol] + ATP [cytosol] + metsox-S-L [periplasm] → ADP [cytosol] + Phosphate [cytosol] + H+ [cytosol] + metsox-S-L [cytosol]

697. ijo1366_T_ECOLI_1620_PGP141abcpp
   H2O [cytosol] + ATP [cytosol] + Phosphatidylglycerophosphate (ditetradec-7-enoyl, n-C14:1) [cytosol] → ADP [cytosol] + Phosphate [cytosol] + H+ [cytosol] + pgp141 [periplasm]

698. ijo1366_T_ECOLI_1923_D_LACtex
   D-Lactate [extracellular space] ⇌ lac-D [periplasm]

699. ijo1366_T_ECOLI_1850_D_LACt2pp
   H+ [periplasm] + lac-D [periplasm] ⇌ H+ [cytosol] + lac-D [cytosol]

700. ijo1366_T_ECOLI_1431_34dhpactex
   34dhpac [extracellular space] ⇌ 34dhpac [periplasm]

701. ijo1366_T_ECOLI_1679_CUtex
   cu [extracellular space] ⇌ cu [periplasm]

702. ijo1366_T_ECOLI_1386_12DGR180tipp
   12dgr180 [periplasm] → 1,2-Diacyl-sn-glycerol (dioctadecanoyl, n-C18:0) [cytosol]

703. ijo1366_T_ECOLI_1405_2AGPE140tipp
   2agpe140 [periplasm] → 2-Acyl-sn-glycero-3-phosphoethanolamine (n-C14:0) [cytosol]

704. ijo1366_T_ECOLI_1645_BUTSO3tex
   butso3 [extracellular space] ⇌ butso3 [periplasm]

705. ijo1366_T_ECOLI_1523_BUTSO3abcpp
   H2O [cytosol] + ATP [cytosol] + butso3 [periplasm] → ADP [cytosol] + Phosphate [cytosol] + H+ [cytosol] + Butanesulfonate [cytosol]

706. ijo1366_T_ECOLI_1716_DUMPtex
   dump [extracellular space] ⇌ dump [periplasm]

707. ijo1366_T_ECOLI_1993_OCDCAtexi
   ocdca [extracellular space] → ocdca [periplasm]

708. ijo1366_ECOLI_1534_FACOAL180t2pp_nottransport
   ATP [cytosol] + CoA [cytosol] + H+ [periplasm] + ocdca [periplasm] → PPi [cytosol] + AMP [cytosol] + H+ [cytosol] + stcoa [cytosol]

709. ijo1366_T_ECOLI_2042_THMDtex
   thymd [extracellular space] ⇌ thymd [periplasm]

710. ijo1366_T_ECOLI_1883_THMDt2pp
   H+ [periplasm] + thymd [periplasm] → H+ [cytosol] + thymd [cytosol]

711. ijo1366_T_ECOLI_1884_THMDt2rpp
   H+ [periplasm] + thymd [periplasm] ⇌ H+ [cytosol] + thymd [cytosol]

712. 3-hydroxypropionate transport via diffusion (extracellular to periplasm)
   3-Hydroxypropanoate; C01013 [extracellular space] ⇌ 3-Hydroxypropanoate; C01013 [periplasm]

713. 3-hydroxypropionate transport via proton symport (periplasm)
   H+ [cytosol] + 3hpp [cytosol] → 3-Hydroxypropanoate; C01013 [periplasm] + H+ [periplasm]

714. 5-Methylthio-D-ribose transport via proton diffusion (extracellular to periplasm)
   5-Methylthio-D-ribose; C03089 [extracellular space] ⇌ 5-Methylthio-D-ribose; C03089 [periplasm]

715. 5-Methylthio-D-ribose transport via proton symport (periplasm)
   H+ [cytosol] + 5mtr [cytosol] → 5-Methylthio-D-ribose; C03089 [periplasm] + H+ [periplasm]

716. Arabinose modified core oligosaccharide lipid A transport via ABC system (periplasm to extracellular)
   H2O [cytosol] + ATP [cytosol] + acolipa [periplasm] → ADP [cytosol] + Phosphate [cytosol] + H+ [cytosol] + acolipa [extracellular space]

717. Aerobactin transport via ton system (extracellular)
   H+ [periplasm] + Aerobactin [extracellular space] → H+ [cytosol] + Aerobactin [periplasm]

718. Aerobactin transport via ABC system (periplasm)
   H2O [cytosol] + ATP [cytosol] + Aerobactin [periplasm] → ADP [cytosol] + Phosphate [cytosol] + H+ [cytosol] + Aerobactin [cytosol]

719. Arbutin transport via diffusion (extracellular to periplasm)
   Arbutin; C06186 [extracellular space] → Arbutin; C06186 [periplasm]

720. Arbutin transport via PEP:Pyr PTS (periplasm)
   Phosphoenolpyruvate [cytosol] + Arbutin; C06186 [periplasm] → Pyruvate [cytosol] + arbt6p [cytosol]

721. Biotin transport via diffusion (extracellular to periplasm)
   Biotin; C00120 [extracellular space] ⇌ Biotin; C00120 [periplasm]

722. Biotin transport via proton symport (periplasm)
   H+ [periplasm] + Biotin; C00120 [periplasm] → H+ [cytosol] + btn [cytosol]

723. Chitobiose transport via diffusion (extracellular to periplasm)
   N,N'-diacetylchitobiose; C01674 [extracellular space] ⇌ N,N'-diacetylchitobiose; C01674 [periplasm]

724. Chitobiose transport via PEP:Pyr PTS (periplasm)
   Phosphoenolpyruvate [cytosol] + N,N'-diacetylchitobiose; C01674 [periplasm] → Pyruvate [cytosol] + Diacetylchitobiose-6-phosphate [cytosol]

725. Chloride (Cl-1) transport via diffusion (extracellular to periplasm)
   Chloride; C00698 [extracellular space] ⇌ Chloride; C00698 [periplasm]

726. Chloride transport out via proton antiport (2:1) (periplasm)
   H+ [cytosol] + 2 Chloride; C00698 [periplasm] → H+ [periplasm] + 2 cl [cytosol]

727. Core oligosaccharide lipid A diphosphate transport via ABC system (periplasm to extracellular)
   H2O [cytosol] + ATP [cytosol] + Core oligosaccharide lipid A diphosphate [periplasm] → ADP [cytosol] + Phosphate [cytosol] + H+ [cytosol] + Core oligosaccharide lipid A diphosphate [extracellular space]

728. Enterobacterial common antigen (x4) core oligosaccharide lipid A transport via ABC system (periplasm to extracellular)
   H2O [cytosol] + ATP [cytosol] + eca4colipa [periplasm] → ADP [cytosol] + Phosphate [cytosol] + H+ [cytosol] + eca4colipa [extracellular space]

729. Phosphoethanolamine lipid A transport via ABC system (periplasm to extracellular)
   H2O [cytosol] + ATP [cytosol] + enlipa [periplasm] → ADP [cytosol] + Phosphate [cytosol] + H+ [cytosol] + enlipa [extracellular space]

730. Fe(III)hydroxamate unloaded secretion
   H+ [periplasm] + fe3hox-un [cytosol] → H+ [cytosol] + fe3hox-un [periplasm]

731. Ferrichrome (minus Fe) secretion (to periplasm)
   H+ [periplasm] + fecrm-un [cytosol] → H+ [cytosol] + fecrm-un [periplasm]

732. Ferroxamine (minus Fe3) secretion (to periplasm)
   H+ [periplasm] + feoxam-un [cytosol] → H+ [cytosol] + feoxam-un [periplasm]

733. L-galactonate transport via diffusion (extracellular to periplasm)
   L-Galactonate; C15930 [extracellular space] ⇌ L-Galactonate; C15930 [periplasm]

734. L-galactonate transport via proton symport (periplasm)
   H+ [periplasm] + L-Galactonate; C15930 [periplasm] → H+ [cytosol] + galctn-L [cytosol]

735. L-alanyl-D-glutamate transport via diffusion (extracellular to periplasm)
   L-alanine-D-glutamate [extracellular space] ⇌ L-alanine-D-glutamate [periplasm]

736. L-alanyl-D-glutamate transport in via proton symport (periplasm)
   H+ [periplasm] + L-alanine-D-glutamate [periplasm] → H+ [cytosol] + L-alanine-D-glutamate [cytosol]

737. L-alanyl-L-glutamate transport via diffusion (extracellular to periplasm)
   L-alanine-L-glutamate [extracellular space] ⇌ L-alanine-L-glutamate [periplasm]

738. L-alanyl-L-glutamate transport in via proton symport (periplasm)
   H+ [periplasm] + L-alanine-L-glutamate [periplasm] → H+ [cytosol] + L-alanine-L-glutamate [cytosol]

739. Lipoate transport via diffusion (extracellular to periplasm)
   Lipoate; C00725 [extracellular space] ⇌ Lipoate; C00725 [periplasm]

740. Lipoate transport via proton symport (periplasm)
   H+ [periplasm] + Lipoate; C00725 [periplasm] → H+ [cytosol] + lipoate [cytosol]

741. Methanol transport via diffusion (extracellular to periplasm)
   Methanol; C00132 [extracellular space] ⇌ Methanol; C00132 [periplasm]

742. Methanol reversible transport via diffusion (periplasm)
   Methanol; C00132 [periplasm] ⇌ meoh [cytosol]

743. L-methionine S-oxide diffusion (extracellular)
   metsox_S__L_e; L-Methionine Sulfoxide [extracellular space] ⇌ metsox_S__L_p; L-Methionine Sulfoxide [periplasm]

744. L-methionine S-oxide transport via ABC system (periplasm)
   H2O [cytosol] + ATP [cytosol] + metsox_S__L_p; L-Methionine Sulfoxide [periplasm] → ADP [cytosol] + Phosphate [cytosol] + H+ [cytosol] + metsox-S-L [cytosol]

745. Murein polymerizing transglycosylase
   2 uaagmda [cytosol] → 2 H+ [cytosol] + 2 udcpdp [cytosol] + murein5p5p [periplasm]

746. Pyridoxamine transport via diffusion (extracellular)
   Pyridoxamine; C00534 [extracellular space] ⇌ Pyridoxamine; C00534 [periplasm]

747. Pyridoxamine import
   Pyridoxamine; C00534 [periplasm] → pydam [cytosol]

748. Pyridoxine transport via diffusion (extracellular)
   Pyridoxine; C00314 [extracellular space] ⇌ Pyridoxine; C00314 [periplasm]

749. Pyridoxine import
   Pyridoxine; C00314 [periplasm] → pydxn [cytosol]

750. Pyridoxal transport via diffusion (extracellular)
   Pyridoxal; C00250 [extracellular space] ⇌ Pyridoxal; C00250 [periplasm]

751. Pyridoxal import
   Pyridoxal; C00250 [periplasm] → pydx [cytosol]

752. Quinate transport via diffusion (extracellular to periplasm)
   Quinate; C00296 [extracellular space] ⇌ Quinate; C00296 [periplasm]

753. Quinate transport (periplasm)
   Quinate; C00296 [periplasm] ⇌ quin [cytosol]

754. D-tartrate transport via diffusion (extracellular to periplasm)
   D-tartrate; C02107 [extracellular space] ⇌ D-tartrate; C02107 [periplasm]

755. D-tartrate transport via proton symport (3 H) (periplasm)
   3 H+ [periplasm] + D-tartrate; C02107 [periplasm] → 3 H+ [cytosol] + tartr-D [cytosol]

756. ijo1366_T_ECOLI_1526_CD2abcpp
   H2O [cytosol] + ATP [cytosol] + cd2 [cytosol] → ADP [cytosol] + Phosphate [cytosol] + H+ [cytosol] + cd2 [periplasm]

757. ijo1366_T_ECOLI_1653_CD2tpp
   cd2 [periplasm] → cd2 [cytosol]

758. ijo1366_T_ECOLI_1651_CD2t3pp
   H+ [periplasm] + cd2 [cytosol] → H+ [cytosol] + cd2 [periplasm]

759. ijo1366_T_ECOLI_1672_CRNt8pp
   crn [periplasm] + crn-D [cytosol] → crn [cytosol] + crn-D [periplasm]

760. ijo1366_T_ECOLI_1542_CRNDabcpp
   H2O [cytosol] + ATP [cytosol] + crn-D [periplasm] → ADP [cytosol] + Phosphate [cytosol] + H+ [cytosol] + crn-D [cytosol]

761. ijo1366_T_ECOLI_1670_CRNDt2rpp
   H+ [periplasm] + crn-D [periplasm] ⇌ H+ [cytosol] + crn-D [cytosol]

762. Chloramphenicol transport via diffusion (extracellular to periplasm)
   Chloramphenicol; C00918 [extracellular space] ⇌ Chloramphenicol; C00918 [periplasm]

763. Chloramphenicol transport via TolC system
   H+ [periplasm] + Chloramphenicol; C00918 [periplasm] → H+ [cytosol] + Chloramphenicol; C00918 [extracellular space]

764. Doxorubicin transport via diffusion (extracellular to periplasm)
   Doxorubicin; C01661 [extracellular space] ⇌ Doxorubicin; C01661 [periplasm]

765. Doxorubicin transport via TolC system
   H+ [periplasm] + Doxorubicin; C01661 [periplasm] → H+ [cytosol] + Doxorubicin; C01661 [extracellular space]

766. Fusidic acid transport via diffusion (extracellular to periplasm)
   Fusidic acid; C06694 [extracellular space] ⇌ Fusidic acid; C06694 [periplasm]

767. Fusidic acid transport via TolC system
   H+ [periplasm] + Fusidic acid; C06694 [periplasm] → H+ [cytosol] + Fusidic acid; C06694 [extracellular space]

768. Minocycline transport via diffusion (extracellular to periplasm)
   Minocycline; C07225 [extracellular space] ⇌ Minocycline; C07225 [periplasm]

769. Minocycline transport via TolC system
   H+ [periplasm] + Minocycline; C07225 [periplasm] → H+ [cytosol] + Minocycline; C07225 [extracellular space]

770. Novobiocin transport via diffusion (extracellular to periplasm)
   Novobiocin; C05080 [extracellular space] ⇌ Novobiocin; C05080 [periplasm]

771. Novobiocin transport via TolC system
   H+ [periplasm] + Novobiocin; C05080 [periplasm] → H+ [cytosol] + Novobiocin; C05080 [extracellular space]

772. Rifampin transport via diffusion (extracellular to periplasm)
   Rifampin; C06688 [extracellular space] ⇌ Rifampin; C06688 [periplasm]

773. Rifampin transport via TolC system
   H+ [periplasm] + Rifampin; C06688 [periplasm] → H+ [cytosol] + Rifampin; C06688 [extracellular space]

774. Tetracycline transport via diffusion (extracellular to periplasm)
   Tetracycline; C06570 [extracellular space] ⇌ Tetracycline; C06570 [periplasm]

775. Tetracycline transport via TolC system
   H+ [periplasm] + Tetracycline; C06570 [periplasm] → H+ [cytosol] + Tetracycline; C06570 [extracellular space]